Nicotinate and nicotinamide metabolism - Micromonospora sp. SH-82
KEGG pathway micn00760
Organism: Micromonospora sp. SH-82 (Prokaryotes > Bacteria > Actinomycetota > Micromonospora)
Projected from a reference pathway through KEGG orthologs, so not all of it need apply to this organism.
Only part of this genome's gene assignments is listed here.
Class: Metabolism > Metabolism of cofactors and vitamins

## NAD biosynthesis, aspartate => quinolinate => NAD (module M00115, partly present)
Step 1: L-Aspartate => Iminoaspartate. Reaction R00481 or R07410 or R07407.
Step 2: Iminoaspartate => Quinolinate. Quinolinate + 2 H2O + Orthophosphate <=> Iminoaspartate + Glycerone phosphate (R04292, EC 2.5.1.72). Catalysed by quinolinate synthase: nadA (WHN02_24805).
Step 3: Quinolinate => Nicotinate D-ribonucleotide. Nicotinate D-ribonucleotide + Diphosphate + CO2 <=> Quinolinate + 5-Phospho-alpha-D-ribose 1-diphosphate (R03348, EC 2.4.2.19). Catalysed by nicotinate-nucleotide pyrophosphorylase (carboxylating): nadC (WHN02_03075).
Step 4: Nicotinate D-ribonucleotide <=> Deamino-NAD+. ATP + Nicotinate D-ribonucleotide <=> Diphosphate + Deamino-NAD+ (R03005, EC 2.7.7.18). Catalysed by nicotinate-nucleotide adenylyltransferase: nadD (WHN02_26345).
Step 5: Deamino-NAD+ => NAD+. Reaction R00189 or R00257.

## Further reactions
- Nicotinate D-ribonucleoside <=> Nicotinate. Nicotinate D-ribonucleoside + Orthophosphate <=> Nicotinate + alpha-D-Ribose 1-phosphate + H+ (R02295, EC 2.4.2.1). Catalysed by purine-nucleoside phosphorylase: deoD (WHN02_03595).
- Deamino-NAD+ => Nicotinate D-ribonucleotide. Deamino-NAD+ + H2O <=> AMP + Nicotinate D-ribonucleotide (R03004, EC 3.6.1.22). Catalysed by NAD+ diphosphatase: nudC (WHN02_00740).
- NAD+ => Nicotinamide D-ribonucleotide. NAD+ + H2O <=> AMP + Nicotinamide D-ribonucleotide (R00103, EC 3.6.1.22). Catalysed by NAD+ diphosphatase: nudC.
- Nicotinamide D-ribonucleotide <=> NAD+. ATP + Nicotinamide D-ribonucleotide <=> Diphosphate + NAD+ (R00137, EC 2.7.7.18). Catalysed by nicotinate-nucleotide adenylyltransferase: nadD.
- NAD+ <=> NADP+. NADPH + NAD+ <=> NADP+ + NADH (R00112, EC 1.6.1.1). Catalysed by NAD(P) transhydrogenase: sthA (WHN02_12395).
- Nicotinamide-beta-riboside <=> Nicotinamide. Nicotinamide-beta-riboside + Orthophosphate <=> Nicotinamide + alpha-D-Ribose 1-phosphate (R02294, EC 2.4.2.1). Catalysed by purine-nucleoside phosphorylase: deoD.
